model (lightning-sagar/NRNB_demo): Transport
Organism: an organism or community that the file does not name
75 reactions and 66 genes.
The model file names no subsystems; reactions are grouped by the subsystem or pathway that their identifiers have in BiGG, VMH, KEGG or MetaCyc, so a group may be only a fragment of its pathway.

1. 4-hydroxy-L-threonine transport (4HTHRtex)
   4-Hydroxy-L-threonine [extracellular space] <=> 4-Hydroxy-L-threonine [periplasm]
   Genes: NC_000913_3_1352 or NC_000913_3_1935 or NC_000913_3_2182 or NC_000913_3_234 or NC_000913_3_542

2. N-Acetyl-D-glucosamine transport via PEP:Pyr PTS (ACGApts)
   N-Acetyl-D-glucosamine [extracellular space] + Phosphoenolpyruvate [cytosol] => N-Acetyl-D-glucosamine 6-phosphate [cytosol] + Pyruvate [cytosol]
   Genes: NC_000913_3_2352 or NC_000913_3_3868 or (NC_000913_3_3139 and NC_000913_3_3868)

3. Galactose transport via PTS (GALpts)
   D-Galactose [extracellular space] + Phosphoenolpyruvate [cytosol] <=> D-Galactose 6-phosphate [cytosol] + Pyruvate [cytosol]
   Genes: NC_000913_3_2352

4. Arbutin transport via PEPPyr PTS (ARBTpts)
   Arbutin [extracellular space] + Phosphoenolpyruvate [cytosol] => Arbutin 6-phosphate [cytosol] + Pyruvate [cytosol]
   Genes: NC_000913_3_2352 or NC_000913_3_3868 or (NC_000913_3_3139 and NC_000913_3_3868)

5. L-arabinose transport via ABC system (ARBabc), EC 3.6.3.17
   L-Arabinose [extracellular space] + ATP [cytosol] + H2O [cytosol] => ADP [cytosol] + L-Arabinose [cytosol] + H+ [cytosol] + Phosphate [cytosol]
   Genes: NC_000913_3_1287

6. L-arabinose transport via proton symport (ARBt2r)
   L-Arabinose [extracellular space] + H+ [extracellular space] => L-Arabinose [cytosol] + H+ [cytosol]
   Genes: NC_000913_3_3592 or NC_000913_3_43

7. L-ascorbate transport via PEP:Pyr PTS (ASCBpts)
   L-Ascorbate [extracellular space] + Phosphoenolpyruvate [cytosol] => L-ascorbate-6-phosphate [cytosol] + Pyruvate [cytosol]
   Genes: NC_000913_3_2352

8. Choline sulfate transport in via ABC system (CHOLSabc_1)
   ATP [cytosol] + Choline sulfate [extracellular space] + H2O [cytosol] => ADP [cytosol] + Choline sulfate [cytosol] + H+ [cytosol] + Phosphate [cytosol]
   Genes: NC_000913_3_122

9. Cobalt transport via ABC system (COabc)
   ATP [cytosol] + Co2+ [extracellular space] + H2O [cytosol] => ADP [cytosol] + Co2+ [cytosol] + H+ [cytosol] + Phosphate [cytosol]
   Genes: NC_000913_3_797

10. Crotonobetaine transport in via ABC system (CTBTabc)
   ATP [cytosol] + Crotonobetaine [extracellular space] + H2O [cytosol] => ADP [cytosol] + Crotonobetaine [cytosol] + H+ [cytosol] + Phosphate [cytosol]
   Genes: NC_000913_3_122

11. Dodecanoate transport via proton symport (DDCAt2pp)
   Dodecanoate (n-C12:0) [periplasm] + H+ [periplasm] => Dodecanoate (n-C12:0) [cytosol] + H+ [cytosol]
   Genes: NC_000913_3_2317

12. 1-deoxy-d-xyluose transport (DXYLUDtex)
   1-deoxy-D-xylulose [extracellular space] <=> 1-deoxy-D-xylulose [periplasm]
   Genes: NC_000913_3_1352 or NC_000913_3_1935 or NC_000913_3_2182 or NC_000913_3_234 or NC_000913_3_542

13. Iron (II) transport via ABC system (FE2abc)
   ATP [cytosol] + Fe2+ [extracellular space] + H2O [cytosol] => ADP [cytosol] + Fe2+ [cytosol] + H+ [cytosol] + Phosphate [cytosol]
   Genes: NC_000913_3_2478 and NC_000913_3_3337

14. Iron (III) transport via ABC system (FE3abc), EC 3.6.3.30
   ATP [cytosol] + Iron (Fe3+) [extracellular space] + H2O [cytosol] => ADP [cytosol] + Iron (Fe3+) [cytosol] + H+ [cytosol] + Phosphate [cytosol]
   Genes: NC_000913_3_257

15. Ferric iron uptake, plasma membrane (FE3t)
   Iron (Fe3+) [extracellular space] <=> Iron (Fe3+) [cytosol]
   Genes: NC_000913_3_995 or (NC_000913_3_994 and NC_000913_3_995)

16. D-fructose transport via PEP:Pyr PTS (FRUpts)
   D-Fructose [extracellular space] + Phosphoenolpyruvate [cytosol] => D-Fructose 1-phosphate [cytosol] + Pyruvate [cytosol]
   Genes: NC_000913_3_2356 or NC_000913_3_3821 or NC_000913_3_3868 or (NC_000913_3_2352 and NC_000913_3_3137) or (NC_000913_3_3139 and NC_000913_3_3868) or (NC_000913_3_3821 and NC_000913_3_3868) or (NC_000913_3_3869 and NC_000913_3_3870) or (NC_000913_3_3139 and NC_000913_3_3821 and NC_000913_3_3868)

17. Galactitol transport via PEP:Pyr PTS (GALTpts)
   Galactitol [extracellular space] + Phosphoenolpyruvate [cytosol] => Galactitol 1-phosphate [cytosol] + Pyruvate [cytosol]
   Genes: NC_000913_3_3868 or NC_000913_3_4217 or NC_000913_3_4218 or (NC_000913_3_2352 and NC_000913_3_4218) or (NC_000913_3_4217 and NC_000913_3_4218)

18. D galactose transport in via proton symport (GALt2)
   D-Galactose [extracellular space] + H+ [extracellular space] => D-Galactose [cytosol] + H+ [cytosol]
   Genes: NC_000913_3_43

19. D-glucosamine transport via PEP:Pyr PTS (GAMpts)
   D-Glucosamine [extracellular space] + Phosphoenolpyruvate [cytosol] => D-Glucosamine 6-phosphate [cytosol] + Pyruvate [cytosol]
   Genes: NC_000913_3_2352 or (NC_000913_3_3139 and NC_000913_3_3868)

20. Gamma butyrobetaine transport in via ABC system (GBBTNabc)
   ATP [cytosol] + Gamma-butyrobetaine [extracellular space] + H2O [cytosol] => ADP [cytosol] + Gamma-butyrobetaine [cytosol] + H+ [cytosol] + Phosphate [cytosol]
   Genes: NC_000913_3_122

21. D-gluconate transport via proton symport, reversible (GLCNt2r)
   D-Gluconate [extracellular space] + H+ [extracellular space] => D-Gluconate [cytosol] + H+ [cytosol]
   Genes: NC_000913_3_2334 or NC_000913_3_4209

22. D-glucuronate transport via proton symport, reversible (GLCURt2r)
   D-Glucuronate [extracellular space] + H+ [extracellular space] => D-Glucuronate [cytosol] + H+ [cytosol]
   Genes: NC_000913_3_2726

23. D-glucose transport via ABC system (GLCabc), EC 3.6.3.17
   ATP [cytosol] + D-Glucose [extracellular space] + H2O [cytosol] => ADP [cytosol] + D-Glucose [cytosol] + H+ [cytosol] + Phosphate [cytosol]
   Genes: NC_000913_3_1287 or (NC_000913_3_1287 and NC_000913_3_1288)

24. D-glucose transport via PEP:Pyr PTS (GLCpts)
   D-Glucose [extracellular space] + Phosphoenolpyruvate [cytosol] => D-Glucose 6-phosphate [cytosol] + Pyruvate [cytosol]
   Genes: NC_000913_3_2352 or NC_000913_3_3868 or (NC_000913_3_3139 and NC_000913_3_3868)

25. Na+/glutamate symport (GLUt4)
   L-Glutamate [extracellular space] + Sodium [extracellular space] => L-Glutamate [cytosol] + Sodium [cytosol]
   Genes: NC_000913_3_1707

26. Glycerol 3 phosphate transport in via proton symport (GLY3Pt2)
   Glycerol 3-phosphate [extracellular space] + H+ [extracellular space] => Glycerol 3-phosphate [cytosol] + H+ [cytosol]
   Genes: NC_000913_3_3602

27. Glycine betaine transport via ABC system (GLYBabc)
   ATP [cytosol] + Glycine betaine [extracellular space] + H2O [cytosol] => ADP [cytosol] + Glycine betaine [cytosol] + H+ [cytosol] + Phosphate [cytosol]
   Genes: NC_000913_3_122 or NC_000913_3_481 or (NC_000913_3_3415 and NC_000913_3_481)

28. Glycerol-3-phosphate : phosphate antiporter (GLYC3Pt6)
   Glycerol 3-phosphate [extracellular space] + Phosphate [cytosol] => Glycerol 3-phosphate [cytosol] + Phosphate [extracellular space]
   Genes: NC_000913_3_2726 or NC_000913_3_3602

29. Glycine transport via ABC system (GLYabcpp)
   ATP [cytosol] + Glycine [periplasm] + H2O [cytosol] => ADP [cytosol] + Glycine [cytosol] + H+ [cytosol] + Phosphate [cytosol]
   Genes: NC_000913_3_3202 and NC_000913_3_3203 and NC_000913_3_3204 and NC_000913_3_3205

30. H2s transport (diffusion) (H2St1)
   Hydrogen sulfide [cytosol] <=> Hydrogen sulfide [extracellular space]
   Genes: none (spontaneous)

31. Hexadecanoate transport via proton symport (HDCAt2pp)
   H+ [periplasm] + Hexadecanoate (n-C16:0) [periplasm] => H+ [cytosol] + Hexadecanoate (n-C16:0) [cytosol]
   Genes: NC_000913_3_2314

32. Hydroquinone transport inout via proton symport (HQNt6)
   H+ [extracellular space] + Hydroquinone [extracellular space] <=> H+ [cytosol] + Hydroquinone [cytosol]

33. Inositol transport in via proton symport (INSTt2)
   H+ [extracellular space] + Myo-Inositol [extracellular space] => H+ [cytosol] + Myo-Inositol [cytosol]
   Genes: NC_000913_3_43

34. L-leucine transport in via sodium symport (LEUt4rpp)
   L-Leucine [periplasm] + Sodium [periplasm] <=> L-Leucine [cytosol] + Sodium [cytosol]
   Genes: NC_000913_3_393

35. MALTHPabc
   ATP [cytosol] + H2O [cytosol] + Maltoheptaose [extracellular space] => ADP [cytosol] + H+ [cytosol] + Maltoheptaose [cytosol] + Phosphate [cytosol]
   Genes: NC_000913_3_1287 and NC_000913_3_1288

36. Maltohexaose transport via ABC system (MALTHXabc)
   ATP [cytosol] + H2O [cytosol] + Maltohexaose [extracellular space] => ADP [cytosol] + H+ [cytosol] + Maltohexaose [cytosol] + Phosphate [cytosol]
   Genes: NC_000913_3_1287 and NC_000913_3_1288 and NC_000913_3_1294

37. Maltotriose transport via ABC system (MALTTRabc), EC 3.6.3
   ATP [cytosol] + H2O [cytosol] + Maltotriose [extracellular space] => ADP [cytosol] + H+ [cytosol] + Maltotriose [cytosol] + Phosphate [cytosol]
   Genes: NC_000913_3_1287 and NC_000913_3_1288 and NC_000913_3_1294

38. Maltose transport via ABC system (MALTabc), EC 3.6.3.19
   ATP [cytosol] + H2O [cytosol] + Maltose [extracellular space] => ADP [cytosol] + H+ [cytosol] + Maltose [cytosol] + Phosphate [cytosol]
   Genes: NC_000913_3_1287 or NC_000913_3_1288 or NC_000913_3_1294 or (NC_000913_3_1287 and NC_000913_3_1288)

39. Maltose transport via PEP:Pyr PTS (MALTpts)
   Maltose [extracellular space] + Phosphoenolpyruvate [cytosol] => Maltose 6'-phosphate [cytosol] + Pyruvate [cytosol]
   Genes: NC_000913_3_2352 or (NC_000913_3_3139 and NC_000913_3_3868)

40. Na+/malate symporter (MALt5)
   L-Malate [extracellular space] + Sodium [extracellular space] => L-Malate [periplasm] + Sodium [periplasm]
   Genes: NC_000913_3_747

41. D-mannose transport via PEP:Pyr PTS (MANpts)
   D-Mannose [extracellular space] + Phosphoenolpyruvate [cytosol] => D-Mannose 6-phosphate [cytosol] + Pyruvate [cytosol]
   Genes: NC_000913_3_2352 or NC_000913_3_3868 or (NC_000913_3_2355 and NC_000913_3_2356 and NC_000913_3_3821) or (NC_000913_3_3139 and NC_000913_3_3820 and NC_000913_3_3868)

42. D-methionine transport via ABC system (METDabc)
   ATP [cytosol] + H2O [cytosol] + D-Methionine [extracellular space] => ADP [cytosol] + H+ [cytosol] + D-Methionine [cytosol] + Phosphate [cytosol]
   Genes: NC_000913_3_122 or NC_000913_3_3391

43. L-methionine transport via ABC system (METabc)
   ATP [cytosol] + H2O [cytosol] + L-Methionine [extracellular space] => ADP [cytosol] + H+ [cytosol] + L-Methionine [cytosol] + Phosphate [cytosol]
   Genes: NC_000913_3_3391

44. Magnesium transport in/out via permease (no H+) (MGt5)
   Magnesium [cytosol] <=> Magnesium [extracellular space]
   Genes: NC_000913_3_3438

45. Mannitol transport via PEP:Pyr PTS (MNLpts)
   D-Mannitol [extracellular space] + Phosphoenolpyruvate [cytosol] => D-Mannitol 1-phosphate [cytosol] + Pyruvate [cytosol]
   Genes: NC_000913_3_2352 or NC_000913_3_3868 or (NC_000913_3_3139 and NC_000913_3_3868)

46. Manganese transport via ABC system (MNabc), EC 3.6.3.35
   ATP [cytosol] + H2O [cytosol] + Manganese [extracellular space] => ADP [cytosol] + H+ [cytosol] + Manganese [cytosol] + Phosphate [cytosol]
   Genes: NC_000913_3_3974 or NC_000913_3_737

47. NADH: quinone oxidoreductas, NQR-type (NADHNQR)
   4 H+ [cytosol] + Sodium [cytosol] + NADH [cytosol] + Ubiquinone-8 [cytosol] => 3 H+ [periplasm] + Sodium [periplasm] + NAD+ [cytosol] + Ubiquinol-8 [cytosol]
   Genes: NC_000913_3_1609

48. Octadecanoate transport via proton symport (OCDCAt2pp)
   H+ [periplasm] + Octadecanoate (n-C18:0) [periplasm] => H+ [cytosol] + Octadecanoate (n-C18:0) [cytosol]
   Genes: NC_000913_3_2316

49. Octadecenoate transport via proton symport (OCDCEAt2pp)
   H+ [periplasm] + Octadecenoate (n-C18:1) [periplasm] => H+ [cytosol] + Octadecenoate (n-C18:1) [cytosol]
   Genes: NC_000913_3_2316

50. Phosphate transport in/out via three Na+ symporter (PIt7)
   3 Sodium [extracellular space] + Phosphate [extracellular space] => 3 Sodium [cytosol] + Phosphate [cytosol]
   Genes: NC_000913_3_4149

51. L-proline transport via ABC system (PROabc)
   ATP [cytosol] + H2O [cytosol] + L-Proline [extracellular space] => ADP [cytosol] + H+ [cytosol] + Phosphate [cytosol] + L-Proline [cytosol]
   Genes: NC_000913_3_481

52. Putrescine transport via ABC system (PTRCabc), EC 3.6.3.31
   ATP [cytosol] + H2O [cytosol] + Putrescine [extracellular space] => ADP [cytosol] + H+ [cytosol] + Phosphate [cytosol] + Putrescine [cytosol]
   Genes: NC_000913_3_1734 or NC_000913_3_257 or NC_000913_3_3415 or NC_000913_3_481

53. Agmatine/putrescine antiporter (periplasm) (AGMPTRCtpp)
   Agmatine [periplasm] + Putrescine [cytosol] <=> Agmatine [cytosol] + Putrescine [periplasm]
   Genes: NC_000913_3_565

54. Nicotinamide riboside transport (RNAMtpp)
   N Ribosylnicotinamide [periplasm] => N Ribosylnicotinamide [cytosol]
   Genes: NC_000913_3_728

55. SKMt2
   H+ [extracellular space] + Shikimate [extracellular space] => H+ [cytosol] + Shikimate [cytosol]
   Genes: NC_000913_3_3454

56. Spermidine transport via ABC system (SPMDabc), EC 3.6.3.31
   ATP [cytosol] + H2O [cytosol] + Spermidine [extracellular space] => ADP [cytosol] + H+ [cytosol] + Phosphate [cytosol] + Spermidine [cytosol]
   Genes: NC_000913_3_1734 or NC_000913_3_257

57. Sucrose transport via PEP:Pyr PTS (SUCpts)
   Phosphoenolpyruvate [cytosol] + Sucrose [extracellular space] => Pyruvate [cytosol] + Sucrose 6-phosphate [cytosol]
   Genes: NC_000913_3_2352 or NC_000913_3_3868 or (NC_000913_3_3139 and NC_000913_3_3868)

58. Sulfate transport via ABC system (SULabc), EC 3.6.3.25
   ATP [cytosol] + H2O [cytosol] + Sulfate [extracellular space] => ADP [cytosol] + H+ [cytosol] + Phosphate [cytosol] + Sulfate [cytosol]
   Genes: NC_000913_3_1734 or NC_000913_3_257 or (NC_000913_3_257 and NC_000913_3_258)

59. Sulfur diffusion (St)
   Sulfur [extracellular space] <=> Sulfur [cytosol]
   Genes: none (spontaneous)

60. Thiamine transport via ABC system (THMabc)
   ATP [cytosol] + H2O [cytosol] + Thiamin [extracellular space] => ADP [cytosol] + H+ [cytosol] + Phosphate [cytosol] + Thiamin [cytosol]
   Genes: NC_000913_3_737

61. Trehalose  transport via ABC system (TREabc)
   ATP [cytosol] + H2O [cytosol] + Trehalose [extracellular space] => ADP [cytosol] + H+ [cytosol] + Phosphate [cytosol] + Trehalose [cytosol]
   Genes: NC_000913_3_1287 and NC_000913_3_1288

62. Trehalose transport via PEP:Pyr PTS (TREpts), EC 2.7.1.69
   Phosphoenolpyruvate [cytosol] + Trehalose [extracellular space] => Pyruvate [cytosol] + Alpha,alpha'-Trehalose 6-phosphate [cytosol]
   Genes: NC_000913_3_2352 or NC_000913_3_3868 or (NC_000913_3_3139 and NC_000913_3_3868)

63. Thiosulfate permease (TSULP)
   H+ [extracellular space] + Thiosulfate [extracellular space] => H+ [cytosol] + Thiosulfate [cytosol]
   Genes: NC_000913_3_1978

64. Tetradecanoate transport via proton symport (TTDCAt2pp)
   H+ [periplasm] + Tetradecanoate (n-C14:0) [periplasm] => H+ [cytosol] + Tetradecanoate (n-C14:0) [cytosol]
   Genes: NC_000913_3_2317

65. D-xylose transport via ABC system (XYLabc)
   ATP [cytosol] + H2O [cytosol] + D-Xylose [extracellular space] => ADP [cytosol] + H+ [cytosol] + Phosphate [cytosol] + D-Xylose [cytosol]
   Genes: NC_000913_3_1266 or (NC_000913_3_2513 and NC_000913_3_2514)

66. D-xylose transport in via proton symport (XYLt2)
   H+ [extracellular space] + D-Xylose [extracellular space] => H+ [cytosol] + D-Xylose [cytosol]
   Genes: NC_000913_3_43

67. Zinc transport via ABC system (ZNabc), EC 3.6.3.5
   ATP [cytosol] + H2O [cytosol] + Zinc [extracellular space] => ADP [cytosol] + H+ [cytosol] + Phosphate [cytosol] + Zinc [cytosol]
   Genes: NC_000913_3_925 or (NC_000913_3_1944 and NC_000913_3_481)

68. Acetoin transport via ABC system (ACTNabc)
   R Acetoin [extracellular space] + ATP [cytosol] + H2O [cytosol] => R Acetoin [cytosol] + ADP [cytosol] + H+ [cytosol] + Phosphate [cytosol]
   Genes: NC_000913_3_1089

69. Acetoin efflux  via ABC system (ACTNabc1)
   R Acetoin [cytosol] + ATP [cytosol] + H2O [cytosol] => R Acetoin [extracellular space] + ADP [cytosol] + H+ [cytosol] + Phosphate [cytosol]
   Genes: NC_000913_3_1089

70. Choline transport via ABC system (CHLabc)
   ATP [cytosol] + Choline [extracellular space] + H2O [cytosol] => ADP [cytosol] + Choline [cytosol] + H+ [cytosol] + Phosphate [cytosol]
   Genes: NC_000913_3_122 or NC_000913_3_3415 or NC_000913_3_481 or (NC_000913_3_3415 and NC_000913_3_481)

71. T00114b (CHLabc_rev)
   ATP [cytosol] + Choline [cytosol] + H2O [cytosol] => ADP [cytosol] + Choline [extracellular space] + H+ [cytosol] + Phosphate [cytosol]
   Genes: NC_000913_3_481

72. D-ribose transport via ABC system (RIBabc), EC 3.6.3.17
   ATP [cytosol] + H2O [cytosol] + D-Ribose [extracellular space] => ADP [cytosol] + H+ [cytosol] + Phosphate [cytosol] + D-Ribose [cytosol]
   Genes: NC_000913_3_1287 or (NC_000913_3_1287 and NC_000913_3_1288) or (NC_000913_3_2513 and NC_000913_3_2514) or (NC_000913_3_2513 and NC_000913_3_2514 and NC_000913_3_2515) or (NC_000913_3_2513 and NC_000913_3_2756 and NC_000913_3_3688)

73. D ribose transport out via ABC system (RIBabc1)
   ATP [cytosol] + H2O [cytosol] + D-Ribose [cytosol] => ADP [cytosol] + H+ [cytosol] + Phosphate [cytosol] + D-Ribose [extracellular space]
   Genes: NC_000913_3_2513 and NC_000913_3_2756 and NC_000913_3_3688

Boundary reactions, extracellular space, both ways: Mercury charged 2.

Boundary reactions, extracellular space, leaves the system: N Ribosylnicotinamide.

Genes: NC_000913_3_1352, NC_000913_3_1935, NC_000913_3_2182, NC_000913_3_234, NC_000913_3_542, NC_000913_3_2352, NC_000913_3_3868, NC_000913_3_3139, NC_000913_3_1089, NC_000913_3_565, NC_000913_3_1287, NC_000913_3_3592, NC_000913_3_43, NC_000913_3_122, NC_000913_3_3415, NC_000913_3_481, NC_000913_3_797, NC_000913_3_2317, NC_000913_3_2478, NC_000913_3_3337, NC_000913_3_257, NC_000913_3_995, NC_000913_3_994, NC_000913_3_2356, NC_000913_3_3821, NC_000913_3_3137, NC_000913_3_3869, NC_000913_3_3870, NC_000913_3_4217, NC_000913_3_4218, NC_000913_3_2334, NC_000913_3_4209, NC_000913_3_2726, NC_000913_3_1288, NC_000913_3_1707, NC_000913_3_3602, NC_000913_3_3202, NC_000913_3_3203, NC_000913_3_3204, NC_000913_3_3205, NC_000913_3_2314, NC_000913_3_393, NC_000913_3_1294, NC_000913_3_747, NC_000913_3_2355, NC_000913_3_3820, NC_000913_3_3391, NC_000913_3_3438, NC_000913_3_3974, NC_000913_3_737, NC_000913_3_1609, NC_000913_3_2316, NC_000913_3_4149, NC_000913_3_1734, NC_000913_3_2513, NC_000913_3_2514, NC_000913_3_2515, NC_000913_3_2756, NC_000913_3_3688, NC_000913_3_728, NC_000913_3_3454, NC_000913_3_258, NC_000913_3_1978, NC_000913_3_1266, NC_000913_3_925, NC_000913_3_1944